GCF_964251955.1 (pascalaldo/bigg_models_data): Stickland Reaction
Organism: an organism or community that the file does not name
3 reactions and 3 genes.
The model file names no subsystems; reactions are grouped by the subsystem or pathway that their identifiers have in BiGG, VMH, KEGG or MetaCyc, so a group may be only a fragment of its pathway.

reaction | equation | compartment | EC | gene rule | PMID
ALATA_D: D-alanine transaminase | 2-Oxoglutarate + D-Alanine <-> D-Glutamate + Pyruvate | cytosol | 2.6.1.21 | CLOINNGCF_964251955_18415 or CLOINNGCF_964251955_18495 | -
OIVD2E | (S)-3-Methyl-2-oxopentanoate + Coenzyme A + 4 H+ + Nicotinamide adenine dinucleotide -> CO2 + 2-methylbutanoyl-CoA + Nicotinamide adenine dinucleotide - reduced | cytosol | - | - | -
SR5 | Glycine betaine + Phosphate + Reduced thioredoxin + H+ -> Acetyl phosphate + H2O + Trimethylamine + Oxidized thioredoxin | cytosol | - | CLOINNGCF_964251955_03065 | -